SRR9220596.asm1 (Gibbons-Lab/2021_microbiome_course_data): PHAs Metabolism
Organism: an organism or community that the file does not name
96 reactions and 4 genes.
The model file names no subsystems; reactions are grouped by the subsystem or pathway that their identifiers have in BiGG, VMH, KEGG or MetaCyc, so a group may be only a fragment of its pathway.

reaction | equation | compartment | EC | gene rule | PMID
3HAACOAT80: 3 Hydroxyacyl ACPCoA Transacylase | (R)-3-Hydroxyoctanoyl-[acyl-carrier protein] + CoA <=> Acyl carrier protein + (R)-Hydroxyoctanoyl-CoA | cytosol | - | - | -
RECOAH3: 3 hydroxyacyl Coa dehydratase   3R  3 hydroxyoctanoyl CoA | (R)-Hydroxyoctanoyl-CoA <=> H2O + Trans-Oct-2-enoyl-CoA | cytosol | - | k141_162_39 | -
RHACOAE80: R hydroxy acyl CoA thioesterase  C80 | (R)-Hydroxyoctanoyl-CoA + H2O => 3 hydroxyoctanoic acid + CoA + H+ | cytosol | - | k141_180_13 | -
ACSPHAC80: R 3 Hydroxyacid Acyl CoA Synthetase  C80 | 3 hydroxyoctanoic acid + ATP + CoA => (R)-Hydroxyoctanoyl-CoA + AMP + Diphosphate | cytosol | - | k141_90_11 | -
RHACOAR80: 3R  3 Hydroxyacyl CoANADP oxidoreductase | 3-Oxooctanoyl-CoA + H+ + NADPH <=> (R)-Hydroxyoctanoyl-CoA + NADP+ | cytosol | 1.1.1.36 | k141_183_61 | -
ACSPHAC40: R 3 Hydroxyacid Acyl CoA Synthetase  C40 | ATP + (R)-3-Hydroxybutanoate + CoA => (R)-3-Hydroxybutyryl-CoA + AMP + Diphosphate | cytosol | - | k141_90_11 | -
HATBH: 3 Hydroxy 4 Acetylthiobutanoyl CoA Hydrolase | 3 Hydroxy 4 acetylthiobutanyl CoA + H2O => 3 Hydroxy 4 acetylthiobutanoic acid + CoA + H+ | cytosol | - | k141_180_13 | -
RHACOAR100: 3R  3 Hydroxyacyl CoANADP oxidoreductase | 3-Oxodecanoyl-CoA + H+ + NADPH <=> (R)-Hydroxydecanoyl-CoA + NADP+ | cytosol | 1.1.1.36 | k141_183_61 | -
RECOAH4: 3 hydroxyacyl Coa dehydratase   3R  3 hydroxydecanoyl CoA | (R)-Hydroxydecanoyl-CoA <=> Trans-Dec-2-enoyl-CoA + H2O | cytosol | - | k141_162_39 | -
RHACOAE100: R hydroxy acyl CoA thioesterase  C100 | (R)-Hydroxydecanoyl-CoA + H2O => 3 hydroxydecanoic acid + CoA + H+ | cytosol | - | k141_180_13 | -
ACSPHAC100: R 3 Hydroxyacid Acyl CoA Synthetase  C100 | 3 hydroxydecanoic acid + ATP + CoA => (R)-Hydroxydecanoyl-CoA + AMP + Diphosphate | cytosol | - | k141_90_11 | -
RHACOAR101: 3R  3 Hydroxyacyl CoANADP oxidoreductase | 3 oxo 4Z decenoyl CoA + H+ + NADPH <=> 3 Hydroxy 4Z decenoyl CoA + NADP+ | cytosol | - | k141_183_61 | -
RECOAH26: 3 hydroxyacyl Coa dehydratase   R  3 hydroxy  4Z  decenyl CoA | 3 Hydroxy 4Z decenoyl CoA <=> 2 trans 4 cis decadienoyl CoA + H2O | cytosol | - | k141_162_39 | -
RHACOAEP101: R hydroxy phenyl acyl CoA thioesterase  C101 | 3 Hydroxy 4Z decenoyl CoA + H2O => 3 Hydroxy 4Z decenic acid + CoA + H+ | cytosol | - | k141_180_13 | -
ACSPHAC101: R 3 Hydroxyacid Acyl CoA Synthetase  C101 | 3 Hydroxy 4Z decenic acid + ATP + CoA => 3 Hydroxy 4Z decenoyl CoA + AMP + Diphosphate | cytosol | - | k141_90_11 | -
RHACOAR120: R  Hydroxyacyl CoANADP oxidoreductase | 3-Oxododecanoyl-CoA + H+ + NADPH <=> (R)-3-Hydroxydodecanoyl-CoA + NADP+ | cytosol | - | k141_183_61 | -
RECOAH5: 3 hydroxyacyl Coa dehydratase   3R  3 hydroxydodecanoyl CoA | (R)-3-Hydroxydodecanoyl-CoA <=> Trans-Dodec-2-enoyl-CoA + H2O | cytosol | - | k141_162_39 | -
RHACOAE120: R hydroxy acyl CoA thioesterase  C120 | (R)-3-Hydroxydodecanoyl-CoA + H2O => 3 Hydroxydodecanoic acid + CoA + H+ | cytosol | - | k141_180_13 | -
ACSPHAC120: R 3 Hydroxyacid Acyl CoA Synthetase  C120 | 3 Hydroxydodecanoic acid + ATP + CoA => (R)-3-Hydroxydodecanoyl-CoA + AMP + Diphosphate | cytosol | - | k141_90_11 | -
RHACOAR121d5: R  Hydroxyacyl CoANADP oxidoreductase | 3 oxo 5Z dodedecenyl CoA + H+ + NADPH <=> (R)-Hydroxydodecanoyl-5-en-CoA + NADP+ | cytosol | - | k141_183_61 | -
RECOAH22: 3 hydroxyacyl Coa dehydratase   3R  3 hydroxy  5Z  dodedecenyl CoA | (R)-Hydroxydodecanoyl-5-en-CoA <=> Trans cis dodedeca 2 5 dienoyl CoA + H2O | cytosol | - | k141_162_39 | -
RHACOAE121: R hydroxy acyl CoA thioesterase  C121 | (R)-Hydroxydodecanoyl-5-en-CoA + H2O => 3 Hydroxydodecanoic 5 en acid + CoA + H+ | cytosol | - | k141_180_13 | -
ACSPHAC121: R 3 Hydroxyacid Acyl CoA Synthetase  C121 | 3 Hydroxydodecanoic 5 en acid + ATP + CoA => (R)-Hydroxydodecanoyl-5-en-CoA + AMP + Diphosphate | cytosol | - | k141_90_11 | -
RHACOAR121d6: R  Hydroxyacyl CoANADP oxidoreductase | 3 oxo 6Z dodedecenyl CoA + H+ + NADPH <=> 3 hydroxy 6Z dodedecenyl CoA + NADP+ | cytosol | - | k141_183_61 | -
RECOAH25: 3 hydroxyacyl Coa dehydratase   R  3 hydroxy  6Z  dodedecenyl CoA | 3 hydroxy 6Z dodedecenyl CoA <=> Trans cis dodedec 2 6 dienoyl CoA + H2O | cytosol | - | k141_162_39 | -
RHACOAE121d6: R hydroxy acyl CoA thioesterase  C121d6 | 3 hydroxy 6Z dodedecenyl CoA + H2O => 3 Hydroxydodecanoic 6 en acid + CoA + H+ | cytosol | - | k141_180_13 | -
ACSPHAC121d6: R 3 Hydroxyacid Acyl CoA Synthetase  C121d6 | 3 Hydroxydodecanoic 6 en acid + ATP + CoA => 3 hydroxy 6Z dodedecenyl CoA + AMP + Diphosphate | cytosol | - | k141_90_11 | -
RHACOAR140: 3R  3 Hydroxyacyl CoANADP oxidoreductase | 3-Oxotetradecanoyl-CoA + H+ + NADPH <=> (R)-3-hydroxytetradecanoyl-coa + NADP+ | cytosol | 1.1.1.36 | k141_183_61 | -
RECOAH6: 3 hydroxyacyl Coa dehydratase   3R  3 hydroxytetradecanoyl CoA | (R)-3-hydroxytetradecanoyl-coa <=> H2O + Trans-Tetradec-2-enoyl-CoA | cytosol | - | k141_162_39 | -
RHACOAE140: R hydroxy acyl CoA thioesterase  C140 | (R)-3-hydroxytetradecanoyl-coa + H2O => 3 Hydroxytetradecanoic acid + CoA + H+ | cytosol | - | k141_180_13 | -
ACSPHAC140: R 3 Hydroxyacid Acyl CoA Synthetase  C140 | 3 Hydroxytetradecanoic acid + ATP + CoA => (R)-3-hydroxytetradecanoyl-coa + AMP + Diphosphate | cytosol | - | k141_90_11 | -
RHACOAR141d5: R  Hydroxyacyl CoANADP oxidoreductase | 3 oxo 5Z tetradecenyl CoA + H+ + NADPH <=> 3 hydroxy 5Z tetradecenyl CoA + NADP+ | cytosol | - | k141_183_61 | -
RECOAH23: 3 hydroxyacyl Coa dehydratase   3R  3 hydroxy  5Z  tetradecenyl CoA | 3 hydroxy 5Z tetradecenyl CoA <=> H2O + Trans cis tetradeca 2 5 dienoyl CoA | cytosol | - | k141_162_39 | -
RHACOAE141d5: R hydroxy acyl CoA thioesterase  C141 | 3 hydroxy 5Z tetradecenyl CoA + H2O => 3 hydroxy 5Z tetradecenic acid + CoA + H+ | cytosol | - | k141_180_13 | -
ACSPHAC141d5: R 3 Hydroxyacid Acyl CoA Synthetase  C141 | 3 hydroxy 5Z tetradecenic acid + ATP + CoA => 3 hydroxy 5Z tetradecenyl CoA + AMP + Diphosphate | cytosol | - | k141_90_11 | -
RHACOAR141d7: R  Hydroxyacyl CoANADP oxidoreductase | 3 oxo 7Z tetradecenyl CoA + H+ + NADPH <=> (R)-3-hydroxy-cis-myristol-7-eoyl-CoA + NADP+ | cytosol | - | k141_183_61 | -
RECOAH21: 3 hydroxyacyl Coa dehydratase   3R  3 hydroxy  7Z  tetradecenyl CoA | (R)-3-hydroxy-cis-myristol-7-eoyl-CoA <=> H2O + Trans cis tetradeca 2 7 dienoyl CoA | cytosol | - | k141_162_39 | -
RHACOAE141: R hydroxy acyl CoA thioesterase  C141 | (R)-3-hydroxy-cis-myristol-7-eoyl-CoA + H2O => 3 hydroxy cis myristol 7 en + CoA + H+ | cytosol | - | k141_180_13 | -
ACSPHAC141: R 3 Hydroxyacid Acyl CoA Synthetase  C141 | 3 hydroxy cis myristol 7 en + ATP + CoA => (R)-3-hydroxy-cis-myristol-7-eoyl-CoA + AMP + Diphosphate | cytosol | - | k141_90_11 | -
RHACOAR142: R  Hydroxyacyl CoANADP oxidoreductase | 3 oxo 5Z 8Z tetradec dienyl CoA + H+ + NADPH <=> 3 hydroxy 5Z 8Z tetradecedienyl CoA + NADP+ | cytosol | - | k141_183_61 | -
RECOAH24: 3 hydroxyacyl Coa dehydratase   3R  3 hydroxy 5Z 8Z  tetradecedienyl CoA | 3 hydroxy 5Z 8Z tetradecedienyl CoA <=> H2O + Trans cis cis tetradec 2 5 8 trienoyl CoA | cytosol | - | k141_162_39 | -
RHACOAE142: R hydroxy acyl CoA thioesterase  C142 | 3 hydroxy 5Z 8Z tetradecedienyl CoA + H2O => 3 hydroxy 5Z 8Z tetradecedienic acid + CoA + H+ | cytosol | - | k141_180_13 | -
ACSPHAC142: R 3 Hydroxyacid Acyl CoA Synthetase  C142 | 3 hydroxy 5Z 8Z tetradecedienic acid + ATP + CoA => 3 hydroxy 5Z 8Z tetradecedienyl CoA + AMP + Diphosphate | cytosol | - | k141_90_11 | -
RHACOAR60: 3R  3 Hydroxyacyl CoANADP oxidoreductase | 3-Oxohexanoyl-CoA + H+ + NADPH <=> (R)-Hydroxyhexanoyl-CoA + NADP+ | cytosol | 1.1.1.36 | k141_183_61 | -
RECOAH2: 3 hydroxyacyl Coa dehydratase   3R  3 hydroxyhexanoyl CoA | (R)-Hydroxyhexanoyl-CoA <=> H2O + Trans-Hex-2-enoyl-CoA | cytosol | - | k141_162_39 | -
RHACOAE60: R hydroxy acyl CoA thioesterase  C60 | (R)-Hydroxyhexanoyl-CoA + H2O => 3 hydroxyhexanoic acid + CoA + H+ | cytosol | - | k141_180_13 | -
ACSPHAC60: R 3 Hydroxyacid Acyl CoA Synthetase  C60 | 3 hydroxyhexanoic acid + ATP + CoA => (R)-Hydroxyhexanoyl-CoA + AMP + Diphosphate | cytosol | - | k141_90_11 | -
RHACOAR70: 3R  3 Hydroxyacyl CoANADP oxidoreductase | 3 oxoheptanoyl CoA + H+ + NADPH <=> 3 Hydroxyheptanoyl CoA + NADP+ | cytosol | - | k141_183_61 | -
RECOAH9: 3 hydroxyacyl Coa dehydratase   3R  3 hydroxyheptanoyl CoA | 3 Hydroxyheptanoyl CoA <=> H2O + Hep 2 enoyl CoA | cytosol | - | k141_162_39 | -
RHACOAE70: R hydroxy acyl CoA thioesterase  C70 | 3 Hydroxyheptanoyl CoA + H2O => 3 hydroxyheptanoic acid + CoA + H+ | cytosol | - | k141_180_13 | -
ACSPHAC70: R 3 Hydroxyacid Acyl CoA Synthetase  C70 | 3 hydroxyheptanoic acid + ATP + CoA => 3 Hydroxyheptanoyl CoA + AMP + Diphosphate | cytosol | - | k141_90_11 | -
RHACOAR90: 3R  3 Hydroxyacyl CoANADP oxidoreductase | 3 Oxononanoyl CoA + H+ + NADPH <=> 3 Hydroxynonanoyl CoA + NADP+ | cytosol | - | k141_183_61 | -
RECOAH10: 3 hydroxyacyl Coa dehydratase   3R  3 hydroxynonanoyl CoA | 3 Hydroxynonanoyl CoA <=> H2O + Nona 2 enoyl CoA | cytosol | - | k141_162_39 | -
RHACOAE90: R hydroxy acyl CoA thioesterase  C90 | 3 Hydroxynonanoyl CoA + H2O => 3 hydroxynonanoic acid + CoA + H+ | cytosol | - | k141_180_13 | -
ACSPHAC90: R 3 Hydroxyacid Acyl CoA Synthetase  C90 | 3 hydroxynonanoic acid + ATP + CoA => 3 Hydroxynonanoyl CoA + AMP + Diphosphate | cytosol | - | k141_90_11 | -
RHACOARP100: R  Hydroxyacyl CoANADP oxidoreductase | 3 Oxophenyldecanoyl CoA + H+ + NADPH <=> 3 Hydroxyphenyldecanoyl CoA + NADP+ | cytosol | - | k141_183_61 | -
RECOAH11: 3 hydroxyacyl Coa dehydratase   3R  3 hydroxyphenyldecanoyl CoA | 3 Hydroxyphenyldecanoyl CoA <=> H2O + Phenyl deca 2 enoyl CoA | cytosol | - | k141_162_39 | -
RHACOAEP100: R hydroxy phenyl acyl CoA thioesterase  Phenyl C100 | 3 Hydroxyphenyldecanoyl CoA + H2O => 3 Hydroxy 10 phenyldecanoic acid + CoA + H+ | cytosol | - | k141_180_13 | -
ACSPHACP100: R 3 Hydroxyacid Acyl CoA Synthetase  Phenyl C100 | 3 Hydroxy 10 phenyldecanoic acid + ATP + CoA => 3 Hydroxyphenyldecanoyl CoA + AMP + Diphosphate | cytosol | - | k141_90_11 | -
RHACOARP40: R  Hydroxyacyl CoANADP oxidoreductase | 3 Oxophenylbutanoyl CoA + H+ + NADPH <=> 3 Hydroxyphenylbutanoyl CoA + NADP+ | cytosol | - | k141_183_61 | -
RECOAH17: 3 hydroxyacyl Coa dehydratase   3R  3 hydroxyphenylbutanoyl CoA | 3 Hydroxyphenylbutanoyl CoA <=> H2O + 4 Phenyl but 2 enoyl CoA | cytosol | - | k141_162_39 | -
RHACOAEP40: R hydroxy phenyl acyl CoA thioesterase  Phenyl C40 | 3 Hydroxyphenylbutanoyl CoA + H2O => 3 Hydroxyphenylbutanoic acid + CoA + H+ | cytosol | - | k141_180_13 | -
ACSPHACP40: R 3 Hydroxyacid Acyl CoA Synthetase  Phenyl C40 | 3 Hydroxyphenylbutanoic acid + ATP + CoA => 3 Hydroxyphenylbutanoyl CoA + AMP + Diphosphate | cytosol | - | k141_90_11 | -
RHACOARP50: R  Hydroxyacyl CoANADP oxidoreductase | 3 Oxophenylpentanoyl CoA + H+ + NADPH <=> 3 Hydroxyphenylpentanoyl CoA + NADP+ | cytosol | - | k141_183_61 | -
RECOAH16: 3 hydroxyacyl Coa dehydratase   3R  3 hydroxyphenylpentanoyl CoA | 3 Hydroxyphenylpentanoyl CoA <=> H2O + Phenyl pent 2 enoyl CoA | cytosol | - | k141_162_39 | -
RHACOAEP50: R hydroxy phenyl acyl CoA thioesterase  Phenyl C50 | 3 Hydroxyphenylpentanoyl CoA + H2O => 3 Hydroxy 5 phenylpentanoic acic + CoA + H+ | cytosol | - | k141_180_13 | -
ACSPHACP50: R 3 Hydroxyacid Acyl CoA Synthetase  Phenyl C50 | 3 Hydroxy 5 phenylpentanoic acic + ATP + CoA => 3 Hydroxyphenylpentanoyl CoA + AMP + Diphosphate | cytosol | - | k141_90_11 | -
RHACOARP60: R  Hydroxyacyl CoANADP oxidoreductase | 3 Oxophenylhexanoyl CoA + H+ + NADPH <=> 3 Hydroxyphenylhexanoyl CoA + NADP+ | cytosol | - | k141_183_61 | -
RECOAH15: 3 hydroxyacyl Coa dehydratase   3R  3 hydroxyphenylhexanoyl CoA | 3 Hydroxyphenylhexanoyl CoA <=> H2O + Phenyl hexa 2 enoyl CoA | cytosol | - | k141_162_39 | -
RHACOAEP60: R hydroxy phenyl acyl CoA thioesterase  Phenyl C60 | 3 Hydroxyphenylhexanoyl CoA + H2O => 3 Hydroxy 6 phenylhexanoic acid + CoA + H+ | cytosol | - | k141_180_13 | -
ACSPHACP60: R 3 Hydroxyacid Acyl CoA Synthetase  Phenyl C60 | 3 Hydroxy 6 phenylhexanoic acid + ATP + CoA => 3 Hydroxyphenylhexanoyl CoA + AMP + Diphosphate | cytosol | - | k141_90_11 | -
RHACOARP70: R  Hydroxyacyl CoANADP oxidoreductase | 3 Oxophenylheptanoyl CoA + H+ + NADPH <=> 3 Hydroxyphenylheptanoyl CoA + NADP+ | cytosol | - | k141_183_61 | -
RECOAH14: 3 hydroxyacyl Coa dehydratase   3R  3 hydroxyphenylheptanoyl CoA | 3 Hydroxyphenylheptanoyl CoA <=> H2O + Phenyl hepta 2 enoyl CoA | cytosol | - | k141_162_39 | -
RHACOAEP70: R hydroxy phenyl acyl CoA thioesterase  Phenyl C70 | 3 Hydroxyphenylheptanoyl CoA + H2O => 3 Hydroxy 7 phenylheptanoic acid + CoA + H+ | cytosol | - | k141_180_13 | -
ACSPHACP70: R 3 Hydroxyacid Acyl CoA Synthetase  Phenyl C70 | 3 Hydroxy 7 phenylheptanoic acid + ATP + CoA => 3 Hydroxyphenylheptanoyl CoA + AMP + Diphosphate | cytosol | - | k141_90_11 | -
RHACOARP80: R  Hydroxyacyl CoANADP oxidoreductase | 3 Oxophenyloctanoyl CoA + H+ + NADPH <=> 3 Hydroxyphenyloctanoyl CoA + NADP+ | cytosol | - | k141_183_61 | -
RECOAH13: 3 hydroxyacyl Coa dehydratase   3R  3 hydroxyphenyloctanoyl CoA | 3 Hydroxyphenyloctanoyl CoA <=> H2O + Phenyl octa 2 enoyl CoA | cytosol | - | k141_162_39 | -
RHACOAEP80: R hydroxy phenyl acyl CoA thioesterase  Phenyl C80 | 3 Hydroxyphenyloctanoyl CoA + H2O => 3 Hydroxy 8 phenyloctanoic acid + CoA + H+ | cytosol | - | k141_180_13 | -
ACSPHACP80: R 3 Hydroxyacid Acyl CoA Synthetase  Phenyl C80 | 3 Hydroxy 8 phenyloctanoic acid + ATP + CoA => 3 Hydroxyphenyloctanoyl CoA + AMP + Diphosphate | cytosol | - | k141_90_11 | -
RHACOARP90: R  Hydroxyacyl CoANADP oxidoreductase | 3 Oxophenylnonanoyl CoA + H+ + NADPH <=> 3 Hydroxyphenylnonanoyl CoA + NADP+ | cytosol | - | k141_183_61 | -
RECOAH12: 3 hydroxyacyl Coa dehydratase   3R  3 hydroxyphenylnonanoyl CoA | 3 Hydroxyphenylnonanoyl CoA <=> H2O + Phenyl nona 2 enoyl CoA | cytosol | - | k141_162_39 | -
RHACOAEP90: R hydroxy phenyl acyl CoA thioesterase  Phenyl C90 | 3 Hydroxyphenylnonanoyl CoA + H2O => 3 Hydroxy 9 phenylnonanoic acid + CoA + H+ | cytosol | - | k141_180_13 | -
ACSPHACP90: R 3 Hydroxyacid Acyl CoA Synthetase  Phenyl C90 | 3 Hydroxy 9 phenylnonanoic acid + ATP + CoA => 3 Hydroxyphenylnonanoyl CoA + AMP + Diphosphate | cytosol | - | k141_90_11 | -
RHACOART60: R  Hydroxyacyl CoANADP oxidoreductase | 3 Oxo 6 acetylthiohexanoyl CoA + H+ + NADPH <=> 3 Hydroxy 6 acetylthiohexanoyl CoA + NADP+ | cytosol | - | k141_183_61 | -
RECOAH19: 3 hydroxyacyl Coa dehydratase   3R  3 hydroxy 6 acetylthiohexanoyl CoA | 3 Hydroxy 6 acetylthiohexanoyl CoA <=> 6 acetylthiohex 2 enoyl CoA + H2O | cytosol | - | k141_162_39 | -
RHACOAET60: R hydroxy acetylthio acyl CoA thioesterase  Acetylthio C60 | 3 Hydroxy 6 acetylthiohexanoyl CoA + H2O => 3 Hydroxy 6acetylthiohexanoic acid + CoA + H+ | cytosol | - | k141_180_13 | -
ACSPHACT60: R 3 Hydroxyacid Acyl CoA Synthetase  Acetylthio C60 | 3 Hydroxy 6acetylthiohexanoic acid + ATP + CoA => 3 Hydroxy 6 acetylthiohexanoyl CoA + AMP + Diphosphate | cytosol | - | k141_90_11 | -
ACSPHAC160: R 3 Hydroxyacid Acyl CoA Synthetase  C160 | 3 Hydroxyhexadecanoic acid + ATP + CoA => 3 Hydroxyhexadecanoyl CoA + AMP + Diphosphate | cytosol | - | k141_90_11 | -
RECOAH7: 3 hydroxyacyl Coa dehydratase   3R  3 hydroxyhexadecanoyl CoA | 3 Hydroxyhexadecanoyl CoA <=> H2O + Trans-Hexadec-2-enoyl-CoA | cytosol | - | k141_162_39 | -
RHACOAE160: R hydroxy acyl CoA thioesterase  C160 | 3 Hydroxyhexadecanoyl CoA + H2O => 3 Hydroxyhexadecanoic acid + CoA + H+ | cytosol | - | k141_180_13 | -
ACSPHAC50: R 3 Hydroxyacid Acyl CoA Synthetase  C50 | 3 Hydroxypentanoic acid + ATP + CoA => 3 Hydroxpypentoyl CoA + AMP + Diphosphate | cytosol | - | k141_90_11 | -
RECOAH8: 3 hydroxyacyl Coa dehydratase   3R  3 hydroxypentanoyl CoA | 3 Hydroxpypentoyl CoA <=> H2O + Pent-2-enoyl-CoA | cytosol | - | k141_162_39 | -
RHACOAE50: R hydroxy acyl CoA thioesterase  C50 | 3 Hydroxpypentoyl CoA + H2O => 3 Hydroxypentanoic acid + CoA + H+ | cytosol | - | k141_180_13 | -
ACSPHACT40: R 3 Hydroxyacid Acyl CoA Synthetase  Acetylthio C40 | 3 Hydroxy 4 acetylthiobutanoic acid + ATP + CoA => 3 Hydroxy 4 acetylthiobutanyl CoA + AMP + Diphosphate | cytosol | - | k141_90_11 | -
RECOAH20: 3 hydroxyacyl Coa dehydratase   3R  3 hydroxy 4 acetylthiobutanoyl CoA | 3 Hydroxy 4 acetylthiobutanyl CoA <=> 4 acetylthiobut 2 enoyl CoA + H2O | cytosol | - | k141_162_39 | -
RHACOAET40: R hydroxy acetylthio acyl CoA thioesterase  Acetylthio C40 | 3 Hydroxy 4 acetylthiobutanyl CoA + H2O => 3 Hydroxy 4 acetylthiobutanoic acid + CoA + H+ | cytosol | - | k141_180_13 | -